Pathway: Biosynthesis of cofactors - Caenorhabditis elegans (nematode)
KEGG pathway cel01240
Organism: Caenorhabditis elegans (nematode) (Eukaryotes > Animals > other Ecdysozoa > Nematodes)
Derived from the reference map by orthology, which does not show that the pathway is active here.
Class: Pathway map

[Ubiquinone biosynthesis, eukaryotes, 4-hydroxybenzoate + polyprenyl-PP => ubiquinone (module M00128, complete in this genome)]
1. 4-Hydroxybenzoate + all-trans-Polyprenyl diphosphate => 4-Hydroxy-3-polyprenylbenzoate. all-trans-Polyprenyl diphosphate + 4-Hydroxybenzoate <=> 4-Hydroxy-3-polyprenylbenzoate + Diphosphate (R05000, EC 2.5.1.39). Catalysed by 4-hydroxybenzoate polyprenyltransferase: coq-2 (CELE_F57B9.4).
2. 4-Hydroxy-3-polyprenylbenzoate => 3,4-Dihydroxy-5-polyprenylbenzoate. 4-Hydroxy-3-polyprenylbenzoate + 2 Reduced [2Fe-2S] ferredoxin + Oxygen + 2 H+ <=> 3,4-Dihydroxy-5-polyprenylbenzoate + 2 Oxidized [2Fe-2S] ferredoxin + H2O (R08770, EC 1.14.15.45). Catalysed by 4-hydroxy-3-polyprenylbenzoate 5-hydroxylase / 2-methoxy-6-polyprenylphenol 4-hydroxylase: coq-6 (CELE_K07B1.2).
3. 3,4-Dihydroxy-5-polyprenylbenzoate => 3-Methoxy-4-hydroxy-5-polyprenylbenzoate. 3,4-Dihydroxy-5-polyprenylbenzoate + S-Adenosyl-L-methionine <=> 3-Methoxy-4-hydroxy-5-polyprenylbenzoate + S-Adenosyl-L-homocysteine (R08771, EC 2.1.1.114). Catalysed by polyprenyldihydroxybenzoate methyltransferase / 3-demethylubiquinol 3-O-methyltransferase: coq-3 (CELE_Y57G11C.11).
4. 3-Methoxy-4-hydroxy-5-polyprenylbenzoate => 2-Polyprenyl-6-methoxyphenol. 3-Methoxy-4-hydroxy-5-polyprenylbenzoate <=> 2-Polyprenyl-6-methoxyphenol + CO2 (R08772, EC 4.1.1.130). Catalysed by 4-hydroxy-3-methoxy-5-polyprenylbenzoate decarboxylase: coq-4 (CELE_T03F1.2).
5. 2-Polyprenyl-6-methoxyphenol => 2-Methoxy-6-all-trans-polyprenyl-1,4-benzoquinol. 2-Polyprenyl-6-methoxyphenol + 2 Reduced [2Fe-2S] ferredoxin + Oxygen + 2 H+ <=> 2-Methoxy-6-all-trans-polyprenyl-1,4-benzoquinol + 2 Oxidized [2Fe-2S] ferredoxin + H2O (R13426, EC 1.14.15.46). Catalysed by 4-hydroxy-3-polyprenylbenzoate 5-hydroxylase / 2-methoxy-6-polyprenylphenol 4-hydroxylase: coq-6.
6. 2-Methoxy-6-all-trans-polyprenyl-1,4-benzoquinol => 5-Methoxy-2-methyl-3-(all-trans-polyprenyl)benzene-1,4-diol. S-Adenosyl-L-methionine + 2-Methoxy-6-all-trans-polyprenyl-1,4-benzoquinol <=> S-Adenosyl-L-homocysteine + 5-Methoxy-2-methyl-3-(all-trans-polyprenyl)benzene-1,4-diol (R09737, EC 2.1.1.201). Catalysed by 2-methoxy-6-polyprenyl-1,4-benzoquinol methylase: coq-5 (CELE_ZK652.9).
7. 5-Methoxy-2-methyl-3-(all-trans-polyprenyl)benzene-1,4-diol => 2-Polyprenyl-3-methyl-6-methoxy-1,4-benzoquinone. Reaction R13456. No gene is listed for this step.
8. 2-Polyprenyl-3-methyl-6-methoxy-1,4-benzoquinone => 2-Polyprenyl-3-methyl-5-hydroxy-6-methoxy-1,4-benzoquinone. 2-Polyprenyl-3-methyl-6-methoxy-1,4-benzoquinone + NADH + Oxygen <=> 2-Polyprenyl-3-methyl-5-hydroxy-6-methoxy-1,4-benzoquinone + NAD+ + H2O (R13408, EC 1.14.13.253). Catalysed by 3-demethoxyubiquinone 3-hydroxylase (NADH): clk-1 (CELE_ZC395.2).
9. 2-Polyprenyl-3-methyl-5-hydroxy-6-methoxy-1,4-benzoquinone => Ubiquinone. 2-Polyprenyl-3-methyl-5-hydroxy-6-methoxy-1,4-benzoquinone + S-Adenosyl-L-methionine <=> Ubiquinone + S-Adenosyl-L-homocysteine (R08781, EC 2.1.1.64). Catalysed by polyprenyldihydroxybenzoate methyltransferase / 3-demethylubiquinol 3-O-methyltransferase: coq-3.

[Pyrimidine ribonucleotide biosynthesis, UMP => UDP/UTP,CDP/CTP (module M00052, complete in this genome)]
1. UMP <=> UDP. ATP + UMP <=> ADP + UDP (R00158, EC 2.7.4.14). Catalysed by UMP-CMP kinase: C29F7.3 (CELE_C29F7.3), F40F8.1 (CELE_F40F8.1).
2. UDP <=> UTP. ATP + UDP <=> ADP + UTP (R00156, EC 2.7.4.6). Catalysed by nucleoside-diphosphate kinase: ndk-1 (CELE_F25H2.5), R05G6.5 (CELE_R05G6.5).
3. UTP => CTP. ATP + UTP + Ammonia <=> ADP + Orthophosphate + CTP (R00571, EC 6.3.4.2). Catalysed by CTP synthase: ctps-1 (CELE_W06H3.3). Alternatively: ATP + UTP + L-Glutamine + H2O <=> ADP + Orthophosphate + CTP + L-Glutamate (R00573, EC 6.3.4.2). Catalysed by CTP synthase: ctps-1.
4. CTP <=> CDP. ATP + CDP <=> ADP + CTP (R00570, EC 2.7.4.6). Catalysed by nucleoside-diphosphate kinase: ndk-1, R05G6.5.

[C1-unit interconversion, eukaryotes (module M00141, complete in this genome)]
1. Tetrahydrofolate => 5,10-Methylenetetrahydrofolate. 5,10-Methylenetetrahydrofolate + Glycine + H2O <=> Tetrahydrofolate + L-Serine (R00945, EC 2.1.2.1). Catalysed by glycine hydroxymethyltransferase: mel-32 (CELE_C05D11.11).
2. 5,10-Methylenetetrahydrofolate <=> 5,10-Methenyltetrahydrofolate. 5,10-Methylenetetrahydrofolate + NADP+ <=> 5,10-Methenyltetrahydrofolate + NADPH (R01220, EC 1.5.1.5). Catalysed by methylenetetrahydrofolate dehydrogenase (NADP+) / methenyltetrahydrofolate cyclohydrolase / formyltetrahydrofolate synthetase: K07E3.4 (CELE_K07E3.4). Alternatively: 5,10-Methylenetetrahydrofolate + NAD+ <=> 5,10-Methenyltetrahydrofolate + NADH (R01218, EC 1.5.1.15). Catalysed by methylenetetrahydrofolate dehydrogenase(NAD+) / 5,10-methenyltetrahydrofolate cyclohydrolase: dao-3 (CELE_K07E3.3).
3. 5,10-Methenyltetrahydrofolate <=> 10-Formyltetrahydrofolate. 5,10-Methenyltetrahydrofolate + H2O <=> 10-Formyltetrahydrofolate + H+ (R01655, EC 3.5.4.9). Catalysed by methylenetetrahydrofolate dehydrogenase (NADP+) / methenyltetrahydrofolate cyclohydrolase / formyltetrahydrofolate synthetase: K07E3.4; methylenetetrahydrofolate dehydrogenase(NAD+) / 5,10-methenyltetrahydrofolate cyclohydrolase: dao-3.
4. 10-Formyltetrahydrofolate => Tetrahydrofolate. Tetrahydrofolate + Formate + ATP <=> ADP + Orthophosphate + 10-Formyltetrahydrofolate (R00943, EC 6.3.4.3). Catalysed by methylenetetrahydrofolate dehydrogenase (NADP+) / methenyltetrahydrofolate cyclohydrolase / formyltetrahydrofolate synthetase: K07E3.4.

[Coenzyme A biosynthesis, pantothenate => CoA (module M00120, complete in this genome)]
1. Pantothenate => D-4'-Phosphopantothenate. ATP + Pantothenate <=> ADP + D-4'-Phosphopantothenate (R03018, EC 2.7.1.33). Catalysed by type II pantothenate kinase: pnk-1 (CELE_C10G11.5).
2. D-4'-Phosphopantothenate => (R)-4'-Phosphopantothenoyl-L-cysteine. ATP + D-4'-Phosphopantothenate + L-Cysteine <=> AMP + Diphosphate + (R)-4'-Phosphopantothenoyl-L-cysteine (R04230, EC 6.3.2.51). Catalysed by phosphopantothenate---cysteine ligase (ATP): Y71H2AM.6 (CELE_Y71H2AM.6).
3. (R)-4'-Phosphopantothenoyl-L-cysteine => Pantetheine 4'-phosphate. (R)-4'-Phosphopantothenoyl-L-cysteine <=> Pantetheine 4'-phosphate + CO2 (R03269, EC 4.1.1.36). Catalysed by phosphopantothenoylcysteine decarboxylase: F25H9.6 (CELE_F25H9.6).
4. Pantetheine 4'-phosphate => Dephospho-CoA. ATP + Pantetheine 4'-phosphate <=> Diphosphate + Dephospho-CoA (R03035, EC 2.7.7.3). Catalysed by phosphopantetheine adenylyltransferase / dephospho-CoA kinase: Y65B4A.8 (CELE_Y65B4A.8).
5. Dephospho-CoA => CoA. ATP + Dephospho-CoA <=> ADP + CoA (R00130, EC 2.7.1.24). Catalysed by dephospho-CoA kinase: T05G5.5 (CELE_T05G5.5); phosphopantetheine adenylyltransferase / dephospho-CoA kinase: Y65B4A.8.

[Molybdenum cofactor biosynthesis, GTP => molybdenum cofactor (module M00880, complete in this genome)]
1. GTP => (8S)-3',8-Cyclo-7,8-dihydroguanosine 5'-triphosphate. GTP + S-Adenosyl-L-methionine + Reduced acceptor <=> (8S)-3',8-Cyclo-7,8-dihydroguanosine 5'-triphosphate + 5'-Deoxyadenosine + L-Methionine + Acceptor (R09394, EC 4.1.99.22). Catalysed by GTP 3',8-cyclase / cyclic pyranopterin monophosphate synthase: moc-5 (CELE_F49E2.1), F49H6.5 (CELE_F49H6.5).
2. (8S)-3',8-Cyclo-7,8-dihydroguanosine 5'-triphosphate => Precursor Z. (8S)-3',8-Cyclo-7,8-dihydroguanosine 5'-triphosphate + H2O <=> Precursor Z + Diphosphate (R11372, EC 4.6.1.17). Catalysed by GTP 3',8-cyclase / cyclic pyranopterin monophosphate synthase: moc-5, F49H6.5.
3. Precursor Z => Molybdopterin. Precursor Z + 2 Thiocarboxy-[sulfur-carrier protein] <=> Molybdopterin + 2 Sulfur-carrier protein (R09395, EC 2.8.1.12). Catalysed by molybdopterin synthase catalytic subunit: nmrk-1 (CELE_T27A3.6).
4. Molybdopterin => Adenylated molybdopterin. ATP + Molybdopterin <=> Diphosphate + Adenylated molybdopterin (R09726, EC 2.7.7.75). Catalysed by gephyrin: moc-1 (CELE_T06H11.4).
5. Adenylated molybdopterin => Molybdoenzyme molybdenum cofactor. Adenylated molybdopterin + Molybdate <=> Molybdoenzyme molybdenum cofactor + AMP + H2O (R09735, EC 2.10.1.1). Catalysed by gephyrin: moc-1.

[Adenine ribonucleotide biosynthesis, IMP => ADP,ATP (module M00049, complete in this genome)]
1. IMP => N6-(1,2-Dicarboxyethyl)-AMP. GTP + IMP + L-Aspartate <=> GDP + Orthophosphate + N6-(1,2-Dicarboxyethyl)-AMP (R01135, EC 6.3.4.4). Catalysed by adenylosuccinate synthase: adss-1 (CELE_C37H5.6).
2. N6-(1,2-Dicarboxyethyl)-AMP => AMP. N6-(1,2-Dicarboxyethyl)-AMP <=> Fumarate + AMP (R01083, EC 4.3.2.2). Catalysed by adenylosuccinate lyase: adsl-1 (CELE_R06C7.5).
3. AMP => ADP. ATP + AMP <=> 2 ADP (R00127, EC 2.7.4.3). Catalysed by adenylate kinase: let-754 (CELE_C29E4.8), F38B2.4 (CELE_F38B2.4), ZK673.2 (CELE_ZK673.2); adenylate kinase: E02H1.6 (CELE_E02H1.6).
4. ADP => ATP. ATP + NDP <=> ADP + Nucleoside triphosphate (R00331, EC 2.7.4.6). Catalysed by nucleoside-diphosphate kinase: ndk-1, R05G6.5.

[Lipoic acid biosynthesis, animals and bacteria, octanoyl-ACP => dihydrolipoyl-H => dihydrolipoyl-E2 (module M00883, complete in this genome)]
1. Octanoyl-[acp] => [Glycine cleavage system H]-N6-octanoyl-L-lysine. Octanoyl-[acp] + Glycine cleavage system H <=> [Glycine cleavage system H]-N6-octanoyl-L-lysine + Acyl-carrier protein (R12428, EC 2.3.1.181). Catalysed by lipoyl(octanoyl) transferase 2: lpl-1 (CELE_ZC410.7).
2. [Glycine cleavage system H]-N6-octanoyl-L-lysine => Dihydrolipoylprotein. [Glycine cleavage system H]-N6-octanoyl-L-lysine + [Fe-S] cluster scaffold protein carrying a [4Fe-4S]2+ cluster + 2 S-Adenosyl-L-methionine + 2 Reduced [2Fe-2S] ferredoxin + 8 H+ <=> Dihydrolipoylprotein + [Fe-S] cluster scaffold protein + 2 Hydrogen sulfide + 4 Fe2+ + 2 L-Methionine + 2 5'-Deoxyadenosine + 2 Oxidized [2Fe-2S] ferredoxin (R12424, EC 2.8.1.8). Catalysed by lipoyl synthase: lias-1 (CELE_M01F1.3).
3. Dihydrolipoylprotein => Enzyme N6-(dihydrolipoyl)lysine. Dihydrolipoylprotein + Lipoyl-carrier protein E2 <=> Glycine cleavage system H + Enzyme N6-(dihydrolipoyl)lysine (R12432, EC 2.3.1.204). Catalysed by lipoyltransferase 1: lipt-1 (CELE_C45G3.3).

[Glutathione biosynthesis, glutamate => glutathione (module M00118, complete in this genome)]
1. L-Glutamate => gamma-L-Glutamyl-L-cysteine. ATP + L-Glutamate + L-Cysteine <=> ADP + Orthophosphate + gamma-L-Glutamyl-L-cysteine (R00894, EC 6.3.2.2). Catalysed by glutamate---cysteine ligase catalytic subunit: gcs-1 (CELE_F37B12.2); glutamate---cysteine ligase regulatory subunit: E01A2.1 (CELE_E01A2.1).
2. gamma-L-Glutamyl-L-cysteine => Glutathione. ATP + gamma-L-Glutamyl-L-cysteine + Glycine <=> ADP + Orthophosphate + Glutathione (R00497, EC 6.3.2.3). Catalysed by glutathione synthase: gss-1 (CELE_M176.2).

[NAD biosynthesis, tryptophan => quinolinate => NAD (module M00912, partly present)]
1. L-Tryptophan => L-Formylkynurenine. L-Tryptophan + Oxygen <=> L-Formylkynurenine (R00678, EC 1.13.11.11). Catalysed by tryptophan 2,3-dioxygenase: tdo-2 (CELE_C28H8.11).
2. L-Formylkynurenine => L-Kynurenine. L-Formylkynurenine + H2O <=> Formate + L-Kynurenine (R01959, EC 3.5.1.9). Catalysed by arylformamidase: afmd-1 (CELE_D2024.2).
3. L-Kynurenine => 3-Hydroxy-L-kynurenine. L-Kynurenine + Oxygen + NADPH + H+ <=> 3-Hydroxy-L-kynurenine + NADP+ + H2O (R01960, EC 1.14.13.9). Catalysed by kynurenine 3-monooxygenase: kmo-1 (CELE_R07B7.5).
4. 3-Hydroxy-L-kynurenine => 3-Hydroxyanthranilate. 3-Hydroxy-L-kynurenine + H2O <=> 3-Hydroxyanthranilate + L-Alanine (R02668, EC 3.7.1.3). Catalysed by kynureninase: kynu-1 (CELE_C15H9.7).
5. 3-Hydroxyanthranilate => 2-Amino-3-carboxymuconate semialdehyde. 3-Hydroxyanthranilate + Oxygen <=> 2-Amino-3-carboxymuconate semialdehyde (R02665, EC 1.13.11.6). Catalysed by 3-hydroxyanthranilate 3,4-dioxygenase: haao-1 (CELE_K06A4.5).
6. 2-Amino-3-carboxymuconate semialdehyde => Quinolinate. Quinolinate + H2O <=> 2-Amino-3-carboxymuconate semialdehyde (R04293). Non-enzymatic.
7. Quinolinate => Nicotinate D-ribonucleotide. Reaction R03348. No gene is listed for this step.
8. Nicotinate D-ribonucleotide => Deamino-NAD+. ATP + Nicotinate D-ribonucleotide <=> Diphosphate + Deamino-NAD+ (R03005, EC 2.7.7.1, 2.7.7.18). Catalysed by nicotinamide mononucleotide adenylyltransferase: nmat-2 (CELE_F26H9.4), nmat-1 (CELE_W06B3.1).
9. Deamino-NAD+ => NAD+. ATP + Deamino-NAD+ + L-Glutamine + H2O <=> AMP + Diphosphate + NAD+ + L-Glutamate (R00257, EC 6.3.5.1). Catalysed by NAD+ synthase (glutamine-hydrolysing): qns-1 (CELE_C24F3.4).

[De novo pyrimidine biosynthesis, glutamine (+ PRPP) => UMP (module M00051, partly present)]
1. L-Glutamine => Carbamoyl phosphate. 2 ATP + L-Glutamine + HCO3- + H2O <=> 2 ADP + Orthophosphate + L-Glutamate + Carbamoyl phosphate (R00575, EC 6.3.5.5). Catalysed by carbamoyl-phosphate synthase / aspartate carbamoyltransferase / dihydroorotase: pyr-1 (CELE_D2085.1).
2. Carbamoyl phosphate => N-Carbamoyl-L-aspartate. Carbamoyl phosphate + L-Aspartate <=> Orthophosphate + N-Carbamoyl-L-aspartate (R01397, EC 2.1.3.2). Catalysed by carbamoyl-phosphate synthase / aspartate carbamoyltransferase / dihydroorotase: pyr-1.
3. N-Carbamoyl-L-aspartate => (S)-Dihydroorotate. (S)-Dihydroorotate + H2O <=> N-Carbamoyl-L-aspartate (R01993, EC 3.5.2.3). Catalysed by carbamoyl-phosphate synthase / aspartate carbamoyltransferase / dihydroorotase: pyr-1.
4. (S)-Dihydroorotate => Orotate. (S)-Dihydroorotate + Quinone <=> Orotate + Hydroquinone (R01868, EC 1.3.5.2). Catalysed by dihydroorotate dehydrogenase: dhod-1 (CELE_W02D3.2).
5. Orotate + 5-Phospho-alpha-D-ribose 1-diphosphate => Orotidine 5'-phosphate. Orotidine 5'-phosphate + Diphosphate <=> Orotate + 5-Phospho-alpha-D-ribose 1-diphosphate (R01870, EC 2.4.2.10). Catalysed by uridine monophosphate synthetase: umps-1 (CELE_T07C4.1).
6. Orotidine 5'-phosphate => UMP. Orotidine 5'-phosphate <=> UMP + CO2 (R00965, EC 4.1.1.23). Catalysed by uridine monophosphate synthetase: umps-1.

[Ascorbate biosynthesis, animals, glucose-1P => ascorbate (module M00129, partly present)]
1. D-Glucose 1-phosphate => UDP-glucose. UTP + D-Glucose 1-phosphate <=> Diphosphate + UDP-glucose (R00289, EC 2.7.7.9). Catalysed by UTP--glucose-1-phosphate uridylyltransferase: rml-1 (CELE_K08E3.5).
2. UDP-glucose => UDP-glucuronate. UDP-glucose + H2O + 2 NAD+ <=> UDP-glucuronate + 2 NADH + 2 H+ (R00286, EC 1.1.1.22). Catalysed by UDPglucose 6-dehydrogenase: sqv-4 (CELE_F29F11.1).
3. UDP-glucuronate => beta-D-Glucuronoside. UDP-glucuronate + ROH <=> UDP + beta-D-Glucuronoside (R01383, EC 2.4.1.17). Catalysed by glucuronosyltransferase: ugt-46 (CELE_B0310.5), ugt-23 (CELE_C17G1.3), ugt-48 (CELE_C18C4.3), ugt-15 (CELE_C44H9.1), ugt-58 (CELE_F35H8.6), ugt-61 (CELE_F39G3.1), ugt-62 (CELE_M88.1), ugt-59 (CELE_R11A8.3), ugt-55 (CELE_T04H1.7), ugt-56 (CELE_T04H1.8), ugt-50 (CELE_T07C5.1), ugt-18 (CELE_ZC443.5), ugt-6 (CELE_ZC455.4).
4. beta-D-Glucuronoside => D-Glucuronate. H2O + beta-D-Glucuronoside <=> D-Glucuronate + Alcohol (R01478, EC 3.2.1.31). Catalysed by beta-glucuronidase: Y105E8B.9 (CELE_Y105E8B.9).
5. D-Glucuronate => L-Gulonate. Reaction R01481. No gene is listed for this step.
6. L-Gulonate => L-Gulono-1,4-lactone. Reaction R02933. No gene is listed for this step.
7. L-Gulono-1,4-lactone => Ascorbate. Reaction R03184 then R00647 or R10053. No gene is listed for this step.

[NAD biosynthesis, aspartate => quinolinate => NAD (module M00115, partly present)]
1. L-Aspartate => Iminoaspartate. L-Aspartate + NAD+ <=> Iminoaspartate + NADH + H+ (R07410, EC 1.4.1.21). Catalysed by aspartate dehydrogenase: F17C8.9 (CELE_F17C8.9). Alternatively: L-Aspartate + NADP+ <=> Iminoaspartate + NADPH + H+ (R07407, EC 1.4.1.21). Catalysed by aspartate dehydrogenase: F17C8.9.
2. Iminoaspartate => Quinolinate. Reaction R04292. No gene is listed for this step.
3. Quinolinate => Nicotinate D-ribonucleotide. Reaction R03348. No gene is listed for this step.
4. Nicotinate D-ribonucleotide => Deamino-NAD+. Reaction R03005 (nmat-2, nmat-1), as in step 8 of module M00912.
5. Deamino-NAD+ => NAD+. Reaction R00257 (qns-1), as in step 9 of module M00912.

[Lipoic acid biosynthesis, plants and bacteria, octanoyl-ACP => dihydrolipoyl-E2/H (module M00881, partly present)]
1. Octanoyl-[acp] => [Lipoyl-carrier protein E2]-N6-octanoyl-L-lysine. Octanoyl-[acp] + Lipoyl-carrier protein E2 <=> [Lipoyl-carrier protein E2]-N6-octanoyl-L-lysine + Acyl-carrier protein (R12427, EC 2.3.1.181). Catalysed by lipoyltransferase 1: lipt-1.
2. [Lipoyl-carrier protein E2]-N6-octanoyl-L-lysine => Enzyme N6-(dihydrolipoyl)lysine. [Lipoyl-carrier protein E2]-N6-octanoyl-L-lysine + [Fe-S] cluster scaffold protein carrying a [4Fe-4S]2+ cluster + 2 S-Adenosyl-L-methionine + 2 Reduced [2Fe-2S] ferredoxin + 8 H+ <=> Enzyme N6-(dihydrolipoyl)lysine + [Fe-S] cluster scaffold protein + 2 Hydrogen sulfide + 4 Fe2+ + 2 L-Methionine + 2 5'-Deoxyadenosine + 2 Oxidized [2Fe-2S] ferredoxin (R12423, EC 2.8.1.8). Catalysed by lipoyl synthase: lias-1.
3. From the substrate of step 1: Octanoyl-[acp] => [Glycine cleavage system H]-N6-octanoyl-L-lysine. Reaction R12428 (lpl-1), as in step 1 of module M00883.
4. [Glycine cleavage system H]-N6-octanoyl-L-lysine => Dihydrolipoylprotein. Reaction R12424 (lias-1), as in step 2 of module M00883.

[Further reactions]
* L-Glutamate => L-Glutamyl-tRNA(Glu). tRNA(Glu) + L-Glutamate + ATP <=> L-Glutamyl-tRNA(Glu) + Diphosphate + AMP (R05578, EC 6.1.1.17). Catalysed by glutamyl-tRNA synthetase: ears-2 (CELE_T07A9.2), ears-1 (CELE_ZC434.5).
* Protoporphyrin => Heme. Protoporphyrin + Fe2+ <=> Heme + 2 H+ (R00310, EC 4.98.1.1). Catalysed by protoporphyrin/coproporphyrin ferrochelatase: fecl-1 (CELE_K07G5.6).
* Malonyl-[acp] methyl ester => 3-Ketoglutaryl-[acp] methyl ester. Malonyl-[acp] methyl ester + Malonyl-[acyl-carrier protein] <=> 3-Ketoglutaryl-[acp] methyl ester + CO2 + Acyl-carrier protein (R10115, EC 2.3.1.179). Catalysed by 3-oxoacyl-[acyl-carrier-protein] synthase II: F10G8.9 (CELE_F10G8.9).
* Glutaryl-[acp] methyl ester => 3-Ketopimeloyl-[acp] methyl ester. Glutaryl-[acp] methyl ester + Malonyl-[acyl-carrier protein] <=> 3-Ketopimeloyl-[acp] methyl ester + CO2 + Acyl-carrier protein (R10119, EC 2.3.1.179). Catalysed by 3-oxoacyl-[acyl-carrier-protein] synthase II: F10G8.9.
* Riboflavin => FMN. ATP + Riboflavin <=> ADP + FMN (R00549, EC 2.7.1.26). Catalysed by riboflavin kinase: rfk-1 (CELE_R10H10.6).
* FMN => FAD. ATP + FMN <=> Diphosphate + FAD (R00161, EC 2.7.7.2). Catalysed by FAD synthetase: flad-1 (CELE_R53.1).
* 5-Methoxy-2-methyl-3-(all-trans-polyprenyl)benzene-1,4-diol => 3-Demethylubiquinol. 5-Methoxy-2-methyl-3-(all-trans-polyprenyl)benzene-1,4-diol + Reduced acceptor + Oxygen <=> 3-Demethylubiquinol + Acceptor + H2O (R12067, EC 1.14.99.60). Catalysed by 3-demethoxyubiquinol 3-hydroxylase: clk-1.
* Cob(II)yrinate a,c diamide => Adenosyl cobyrinate a,c diamide. 2 ATP + 2 Cob(II)yrinate a,c diamide + [Reduced NADPH---hemoprotein reductase] <=> 2 Triphosphate + 2 Adenosyl cobyrinate a,c diamide + [Oxidized NADPH---hemoprotein reductase] (R12184, EC 2.5.1.17). Catalysed by cob(I)alamin adenosyltransferase: mmab-1 (CELE_C26E6.11).
* Coproporphyrin III => Fe-coproporphyrin III. Fe-coproporphyrin III + 2 H+ <=> Coproporphyrin III + Fe2+ (R11329, EC 4.99.1.9). Catalysed by protoporphyrin/coproporphyrin ferrochelatase: fecl-1.
* D-Fructose 6-phosphate => D-Mannose 6-phosphate. D-Mannose 6-phosphate <=> D-Fructose 6-phosphate (R00772, EC 5.3.1.8). Catalysed by mannose-6-phosphate isomerase: C05C8.7 (CELE_C05C8.7), ZK632.4 (CELE_ZK632.4).
* D-Mannose 6-phosphate <=> D-Mannose 1-phosphate (R01818, EC 5.4.2.8). Catalysed by phosphomannomutase: F52B11.2 (CELE_F52B11.2).
* D-Mannose 1-phosphate => GDP-mannose. GTP + D-Mannose 1-phosphate <=> Diphosphate + GDP-mannose (R00885, EC 2.7.7.13). Catalysed by mannose-1-phosphate guanylyltransferase: tag-335 (CELE_C42C1.5), Y47D9A.1 (CELE_Y47D9A.1).
* Dihydropteroate => Dihydrofolate. ATP + Dihydropteroate + L-Glutamate <=> ADP + Orthophosphate + Dihydrofolate (R02237, EC 6.3.2.17). Catalysed by folylpolyglutamate synthase: F25B5.6 (CELE_F25B5.6).
* Dihydrofolate <=> Tetrahydrofolate. Tetrahydrofolate + NAD+ <=> Dihydrofolate + NADH + H+ (R00936, EC 1.5.1.3). Catalysed by dihydrofolate reductase: dhfr-1 (CELE_C36B1.7).
* Dihydrofolate <=> Tetrahydrofolate. Tetrahydrofolate + NADP+ <=> Dihydrofolate + NADPH + H+ (R00939, EC 1.5.1.3). Catalysed by dihydrofolate reductase: dhfr-1.
* 2-Oxo-3-hydroxy-4-phosphobutanoate <=> O-Phospho-4-hydroxy-L-threonine. O-Phospho-4-hydroxy-L-threonine + 2-Oxoglutarate <=> 2-Oxo-3-hydroxy-4-phosphobutanoate + L-Glutamate (R05085, EC 2.6.1.52). Catalysed by phosphoserine aminotransferase: F26H9.5 (CELE_F26H9.5).
* Pyridoxine phosphate => Pyridoxal phosphate. Pyridoxine phosphate + Oxygen <=> Hydrogen peroxide + Pyridoxal phosphate (R00278, EC 1.4.3.5). Catalysed by pyridoxamine 5'-phosphate oxidase: F57B9.1 (CELE_F57B9.1).
* Thiamine => Thiamin diphosphate. ATP + Thiamine <=> AMP + Thiamin diphosphate (R00619, EC 2.7.6.2). Catalysed by thiamine pyrophosphokinase: tpk-1 (CELE_ZK637.9).
* L-Valine <=> 3-Methyl-2-oxobutanoic acid. L-Valine + 2-Oxoglutarate <=> 3-Methyl-2-oxobutanoic acid + L-Glutamate (R01214, EC 2.6.1.42). Catalysed by branched-chain amino acid aminotransferase: bcat-1 (CELE_K02A4.1), Y44A6D.5 (CELE_Y44A6D.5).
* 3-Aminopropanal => beta-Alanine. 3-Aminopropanal + NAD+ + H2O <=> beta-Alanine + NADH + H+ (R00904, EC 1.2.1.3). Catalysed by aldehyde dehydrogenase (NAD+): alh-1 (CELE_F54D8.3), alh-2 (CELE_K04F1.15), alh-4 (CELE_T05H4.13), alh-5 (CELE_T08B1.3).
* Heme => Heme O. Heme + H2O + trans,trans-Farnesyl diphosphate <=> Heme O + Diphosphate (R07411, EC 2.5.1.141). Catalysed by heme o synthase: cox-10 (CELE_Y46G5A.2).
* Heme O => Heme A. Heme O + H2O + 2 Acceptor <=> Heme A + 2 Reduced acceptor (R07412, EC 1.17.99.9). Catalysed by heme a synthase: cox-15 (CELE_T06D8.5).
* GTP => 7,8-Dihydroneopterin 3'-triphosphate. GTP + H2O <=> 7,8-Dihydroneopterin 3'-triphosphate + Formate (R00424, EC 3.5.4.16). Catalysed by GTP cyclohydrolase IA: cat-4 (CELE_F32G8.6).
* 7,8-Dihydroneopterin 3'-triphosphate => 6-Pyruvoyltetrahydropterin. 7,8-Dihydroneopterin 3'-triphosphate <=> 6-Pyruvoyltetrahydropterin + Triphosphate (R04286, EC 4.2.3.12). Catalysed by 6-pyruvoyltetrahydropterin/6-carboxytetrahydropterin synthase: ptps-1 (CELE_B0041.6).
* NAD+ => NADP+. ATP + NAD+ <=> ADP + NADP+ (R00104, EC 2.7.1.23). Catalysed by NAD+ kinase: nadk-2 (CELE_Y17G7B.10), nadk-1 (CELE_Y77E11A.2).
* Dihydrofolate <=> Folate. Dihydrofolate + NAD+ <=> Folate + NADH + H+ (R02235, EC 1.5.1.3). Catalysed by dihydrofolate reductase: dhfr-1.
* Folate => Tetrahydrofolate. Tetrahydrofolate + 2 NAD+ <=> Folate + 2 NADH + 2 H+ (R00937, EC 1.5.1.3). Catalysed by dihydrofolate reductase: dhfr-1.
* Tetrahydrofolate <=> THF-L-glutamate. ATP + Tetrahydrofolate + L-Glutamate <=> ADP + Orthophosphate + THF-L-glutamate (R00942, EC 6.3.2.17). Catalysed by folylpolyglutamate synthase: F25B5.6.
* Folate => Tetrahydrofolate. Tetrahydrofolate + 2 NADP+ <=> Folate + 2 NADPH + 2 H+ (R00940, EC 1.5.1.3). Catalysed by dihydrofolate reductase: dhfr-1.
* Dihydrofolate <=> Folate. Dihydrofolate + NADP+ <=> Folate + NADPH + H+ (R02236, EC 1.5.1.3). Catalysed by dihydrofolate reductase: dhfr-1.
* Enzyme N6-(dihydrolipoyl)lysine <=> Enzyme N6-(lipoyl)lysine. Enzyme N6-(dihydrolipoyl)lysine + NAD+ <=> Enzyme N6-(lipoyl)lysine + NADH + H+ (R07618, EC 1.8.1.4). Catalysed by dihydrolipoyl dehydrogenase: dld-1 (CELE_LLC1.3).
* Pyridoxal <=> Pyridoxal phosphate. ATP + Pyridoxal <=> ADP + Pyridoxal phosphate (R00174, EC 2.7.1.35). Catalysed by pyridoxine kinase: pdxk-1 (CELE_F57C9.1).
* L-Methionine => S-Adenosyl-L-methionine. Orthophosphate + Diphosphate + S-Adenosyl-L-methionine <=> ATP + L-Methionine + H2O (R00177, EC 2.5.1.6). Catalysed by S-adenosylmethionine synthetase: sams-3 (CELE_C06E7.1), sams-4 (CELE_C06E7.3), sams-1 (CELE_C49F5.1), sams-5 (CELE_T13A10.11).
* Nicotinate => Nicotinate D-ribonucleotide. Nicotinate D-ribonucleotide + Diphosphate + ADP + Orthophosphate <=> Nicotinate + 5-Phospho-alpha-D-ribose 1-diphosphate + ATP + H2O + H+ (R01724, EC 6.3.4.21). Catalysed by nicotinate phosphoribosyltransferase: nprt-1 (CELE_Y54G2A.17).
* Cob(I)alamin => Cobamide coenzyme. ATP + Cob(I)alamin <=> Triphosphate + Cobamide coenzyme (R01492, EC 2.5.1.17). Catalysed by cob(I)alamin adenosyltransferase: mmab-1.
* Pyridoxine <=> Pyridoxine phosphate. ATP + Pyridoxine <=> ADP + Pyridoxine phosphate (R01909, EC 2.7.1.35). Catalysed by pyridoxine kinase: pdxk-1.
* Retinol <=> Retinal. Retinol + NAD+ <=> Retinal + NADH + H+ (R02124, EC 1.1.1.105). Catalysed by all-trans-retinol dehydrogenase (NAD+): dhs-3 (CELE_T02E1.5), dhs-19 (CELE_T11F9.11).
* 3-(4-Hydroxyphenyl)pyruvate => Homogentisate. 3-(4-Hydroxyphenyl)pyruvate + Oxygen <=> Homogentisate + CO2 (R02521, EC 1.13.11.27). Catalysed by 4-hydroxyphenylpyruvate dioxygenase: C31H2.4 (CELE_C31H2.4), hpd-1 (CELE_T21C12.2).
* L-Cysteine => [Enzyme]-S-sulfanylcysteine. [Enzyme]-cysteine + L-Cysteine <=> [Enzyme]-S-sulfanylcysteine + L-Alanine (R07460, EC 2.8.1.7). Catalysed by cysteine desulfurase: nfs-1 (CELE_B0205.6).
* 7,8-Dihydrobiopterin => Tetrahydrobiopterin. Tetrahydrobiopterin + NADP+ <=> 7,8-Dihydrobiopterin + NADPH + H+ (R11765, EC 1.5.1.3). Catalysed by dihydrofolate reductase: dhfr-1.
* THF-polyglutamate <=> THF-polyglutamate. ATP + THF-polyglutamate(n) + L-Glutamate <=> ADP + Orthophosphate + THF-polyglutamate(n+1) (R04241, EC 6.3.2.17). Catalysed by folylpolyglutamate synthase: F25B5.6.

[Modules complete in this genome]
* Ubiquinone biosynthesis, eukaryotes, 4-hydroxybenzoate + polyprenyl-PP => ubiquinone (M00128)
* Adenine ribonucleotide biosynthesis, IMP => ADP,ATP (M00049)
* Pyrimidine ribonucleotide biosynthesis, UMP => UDP/UTP,CDP/CTP (M00052)
* C1-unit interconversion, eukaryotes (M00141)
* Glutathione biosynthesis, glutamate => glutathione (M00118)
* Coenzyme A biosynthesis, pantothenate => CoA (M00120)
* Lipoic acid biosynthesis, eukaryotes, octanoyl-ACP => dihydrolipoyl-H (M00882)
* Lipoic acid biosynthesis, animals and bacteria, octanoyl-ACP => dihydrolipoyl-H => dihydrolipoyl-E2 (M00883)
* Molybdenum cofactor biosynthesis, GTP => molybdenum cofactor (M00880)
